One subsystem of AGORA2 Staphylococcus aureus subsp aureus ED98, a genome-scale metabolic model of Staphylococcus aureus subsp aureus ED98, version 2.01: 4 reactions and 5 genes.

reaction | equation | compartment | EC | gene rule | PMID
8-amino-7-oxononanoate synthase | L-alanine + H+ + Pimeloyl-CoA <=> 8-Amino-7-oxononanoate + CO2 + CoA | cytosol | 2.3.1.47 | - | -
adenosylmethionine-8-amino-7-oxononanoate transaminase | 8-Amino-7-oxononanoate + S-Adenosyl-L-methionine <=> S-Adenosyl-4-methylthio-2-oxobutanoate + 7,8-Diaminononanoate | cytosol | 2.6.1.62 | 681288.4.2454.peg | -
biotin-carboxyl-carrier-protein:carbon-dioxide ligase (ADP-forming) | Holocarboxylase (biotin covalent bound to Lys residue of apoC) + ATP + Bicarbonate => ADP + Carboxybiotin-carboxyl-carrier protein + H+ + phosphate | cytosol | - | SAAV_RS07815 and unknown gene and SAAV_RS07425 and SAAV_RS07810 | -
Biotin synthase | S-Adenosyl-L-methionine + Dethiobiotin + Sulfur => Biotin + 5-Deoxyadenosine + H+ + L-methionine | cytosol | 2.8.1.6 | 681288.4.2453.peg | -

Subsystem: Biotin metabolism